One subsystem of AGORA 1.03 Brevibacillus agri BAB-2500, a genome-scale metabolic model of Brevibacillus agri BAB-2500: 12 reactions and 13 genes.

reaction | equation | compartment | EC | gene rule | PMID
acyl-carrier protein synthase | apoprotein + CoA → acyl carrier protein + H+ + adenosine 3,5-bismonophosphate(4-) | cytosol | 2.7.8.7 | g.25856.CDS.2646 | -
ATP:Pantothenate 4-Phosphotransferase | ATP + pantetheine ⇌ ADP + H+ + Pantetheine 4-phosphate | cytosol | - | g.25856.CDS.3678 | -
Phosphopantetheine Adenylyltransferase (Ec 2.7.7.3) | ATP + H+ + Pantetheine 4-phosphate → Dephospho-CoA + Diphosphate | cytosol | - | 1246477.3.peg.4230 | -
Dephospho Coenzyme A Kinase | ATP + Dephospho-CoA → ADP + CoA + H+ | cytosol | 2.7.1.24 | 1246477.3.peg.4024 | -
2 dehydropantoate formaldehyde lyase 3 methyl 2 oxobutanoate forming | 2-Dehydropantoate ⇌ 3-methyl-2-oxobutanoate + formaldehyde | cytosol | - | g.25856.CDS.811 | -
3-methyl-2-oxobutanoate hydroxymethyltransferase | 3-methyl-2-oxobutanoate + H2O + 5,10-Methylenetetrahydrofolate → 2-Dehydropantoate + 5,6,7,8-Tetrahydrofolate | cytosol | 2.1.2.11 | 1246477.3.peg.2582 | -
2 dehydropantoate 2 reductase | 2-Dehydropantoate + H+ + NADPH ⇌ NADP+ + (R)-Pantoate | cytosol | - | 1246477.3.peg.3551 or 1246477.3.peg.4908 | -
pantothenate synthase | beta-alanine + ATP + (R)-Pantoate → AMP + H+ + (R)-Pantothenate + Diphosphate | cytosol | 6.3.2.1 | 1246477.3.peg.2581 | -
Pantothenate Kinase | ATP + (R)-Pantothenate → D-4-Phosphopantothenate + ADP + H+ | cytosol | 2.7.1.33 | 1246477.3.peg.1142 or 1246477.3.peg.3007 | -
Phosphopantothenate-Cysteine Ligase | D-4-Phosphopantothenate + ATP + L-cysteine → N-((R)-4-Phosphopantothenoyl)-L-cysteine + AMP + H+ + Diphosphate | cytosol | 6.3.2, 6.3.2.5 | 1246477.3.peg.2485 | -
Phosphopantothenoylcysteine Decarboxylase | N-((R)-4-Phosphopantothenoyl)-L-cysteine + H+ → CO2 + Pantetheine 4-phosphate | cytosol | 4.1.1.36 | 1246477.3.peg.2485 | -
(R)-4-Phosphopantothenate:L-Cysteine Ligase Ec:6.3.2.5 | D-4-Phosphopantothenate + CTP + L-cysteine → N-((R)-4-Phosphopantothenoyl)-L-cysteine + CMP + H+ + Diphosphate | cytosol | - | g.25856.CDS.2669 | -

Genes: g.25856.CDS.811, g.25856.CDS.2646, 1246477.3.peg.4024, 1246477.3.peg.3551, 1246477.3.peg.4908, 1246477.3.peg.2582, 1246477.3.peg.2581, 1246477.3.peg.1142, 1246477.3.peg.3007, 1246477.3.peg.2485, 1246477.3.peg.4230, g.25856.CDS.3678, g.25856.CDS.2669

Subsystem: CoA synthesis